469378.5 (emmamglass/ProbioticsAndWomensHealth): One carbon pool by folate
Organism: Cryptobacterium curtum DSM 15641
8 reactions and 8 genes.
The model file names no subsystems; reactions are grouped by the subsystem or pathway that their identifiers have in BiGG, VMH, KEGG or MetaCyc, so a group may be only a fragment of its pathway.
The model names genes by KEGG entries, such as ttr:Tter_0694. These are probably homologs, not this organism's own genes.

reaction | equation | compartment | EC | gene rule | PMID
rxn02283_c: 5-Formyltetrahydrofolate:L-glutamate N-formiminotransferase | 5-Formyltetrahydrofolate + L-Glutamate => N-Formyl-L-glutamate + H+ + Tetrahydrofolate | cytosol | 2.1.2.5 | ttr:Tter_0694 | -
rxn35343_c: N2-Formyl-N1-(5-phospho-D-ribosyl)glycinamide formyltransferase | 2 H+ + Tetrahydrofolate + N-Formyl-GAR <=> GAR + H2O + 5-10-Methenyltetrahydrofolate | cytosol | 2.1.2.2 | ccu:Ccur_04220 | -
rxn01654_c: 5-Formiminotetrahydrofolate ammonia-lyase (cyclizing) | 5-Formiminotetrahydrofolate + 2 H+ <=> 5-10-Methenyltetrahydrofolate + NH3 | cytosol | 4.3.1.4 | ttr:Tter_0694 | -
rxn35246_c: Methenyltetrahydrofolate Cyclohydrolase | H+ + 10-Formyltetrahydrofolate <=> H2O + 5-10-Methenyltetrahydrofolate | cytosol | 3.5.4.9 | ccu:Ccur_00190 | -
rxn32777_c: Methylenetetrahydrofolate Dehydrogenase (Nadp+) | NADPH + 5-10-Methenyltetrahydrofolate <=> NADP + 5-10-Methylenetetrahydrofolate | cytosol | 1.5.1.5 | ccu:Ccur_00190 | -
rxn30128_c: 10-Formyltetrahydrofolate:L-methionyl-tRNA N-formyltransferase | L-Methionyl-tRNA + 10-Formyltetrahydrofolate <=> N-Formylmethionyl-tRNA + H+ + Tetrahydrofolate | cytosol | 2.1.2.9 | srg:XF24_00311 or ccu:Ccur_07970 or tmr:Tmar_0918 | -
rxn31923_c: Formate--Tetrahydrofolate Ligase | ATP + Formate + Tetrahydrofolate <=> ADP + Phosphate + 10-Formyltetrahydrofolate | cytosol | 6.3.4.3 | ccu:Ccur_02250 | -
rxn32228_c: 5-Formyltetrahydrofolate Cyclo-Ligase | ATP + 5-Formyltetrahydrofolate => ADP + Phosphate + 5-10-Methenyltetrahydrofolate | cytosol | 6.3.3.2 | ccu:Ccur_12820 | -

Genes: ttr:Tter_0694, ccu:Ccur_04220, ccu:Ccur_12820, srg:XF24_00311, ccu:Ccur_07970, tmr:Tmar_0918, ccu:Ccur_00190, ccu:Ccur_02250